Aflatoxin biosynthesis in Salmonella gallinarum (strain 287/91 / NCTC 13346)
Subsystem of Path2Models BMID000000140670, a genome-scale metabolic model of Salmonella gallinarum (strain 287/91 / NCTC 13346). It holds 1 reaction and 4 genes.
The model assigns no subsystems; reactions are grouped by the KEGG pathway of their KEGG reaction, so a group may be only a fragment of its pathway. Arrows are two-way because the pipeline did not curate directions.

reaction | equation | compartment | EC | gene rule | PMID
MNXR358_i: Acetyl-CoA:carbon-dioxide ligase (ADP-forming) | H(+) + malonyl-CoA(5-) + ADP + phosphate ⇌ acetyl-CoA(4-) + ATP + bicarbonate | intracellular | 6.4.1.2 | SG0236 or SG2396 or SG3270 or SG3271 | -

Genes: SG0236, SG2396, SG3270, SG3271